Biosynthesis of amino acids - Pseudomonas sp. KUIN-1
KEGG pathway psku01230
Organism: Pseudomonas sp. KUIN-1 (Prokaryotes > Bacteria > other Gammaproteobacteria > Pseudomonas)
Genes are placed on KEGG's reference pathway by orthology. The organism may not use every step.
Class: Pathway map

[Valine/isoleucine biosynthesis, pyruvate => valine / 2-oxobutanoate => isoleucine (module M00019, complete in this genome)]
1. Pyruvate => (S)-2-Acetolactate. (S)-2-Acetolactate + CO2 <=> 2 Pyruvate (R00226, EC 2.2.1.6). Catalysed by acetolactate synthase I/II/III large subunit: KUIN1_08630; acetolactate synthase I/III small subunit: ilvH (KUIN1_08640).
2. (S)-2-Acetolactate <=> 3-Hydroxy-3-methyl-2-oxobutanoic acid (R05071, EC 1.1.1.86). Catalysed by ketol-acid reductoisomerase: ilvC (KUIN1_08650).
3. 3-Hydroxy-3-methyl-2-oxobutanoic acid => (R)-2,3-Dihydroxy-3-methylbutanoate. (R)-2,3-Dihydroxy-3-methylbutanoate + NADP+ <=> 3-Hydroxy-3-methyl-2-oxobutanoic acid + NADPH + H+ (R04440, EC 1.1.1.86). Catalysed by ketol-acid reductoisomerase: ilvC.
Alternative to steps 2-3: (S)-2-Acetolactate => (R)-2,3-Dihydroxy-3-methylbutanoate. (R)-2,3-Dihydroxy-3-methylbutanoate + NADP+ <=> (S)-2-Acetolactate + NADPH + H+ (R04439, EC 1.1.1.86). Catalysed by ketol-acid reductoisomerase: ilvC.
4. (R)-2,3-Dihydroxy-3-methylbutanoate => 3-Methyl-2-oxobutanoic acid. (R)-2,3-Dihydroxy-3-methylbutanoate <=> 3-Methyl-2-oxobutanoic acid + H2O (R04441, EC 4.2.1.9). Catalysed by dihydroxy-acid dehydratase: ilvD (KUIN1_04800).
5. 3-Methyl-2-oxobutanoic acid <=> L-Valine. L-Valine + 2-Oxoglutarate <=> 3-Methyl-2-oxobutanoic acid + L-Glutamate (R01214, EC 2.6.1.42). Catalysed by branched-chain amino acid aminotransferase: KUIN1_11950.
6. New starting compound: 2-Oxobutanoate => (S)-2-Aceto-2-hydroxybutanoate. Pyruvate + 2-Oxobutanoate <=> (S)-2-Aceto-2-hydroxybutanoate + CO2 (R08648, EC 2.2.1.6). Catalysed by acetolactate synthase I/II/III large subunit: KUIN1_08630; acetolactate synthase I/III small subunit: ilvH.
7. (S)-2-Aceto-2-hydroxybutanoate <=> (R)-3-Hydroxy-3-methyl-2-oxopentanoate (R05069, EC 1.1.1.86). Catalysed by ketol-acid reductoisomerase: ilvC.
8. (R)-3-Hydroxy-3-methyl-2-oxopentanoate => (R)-2,3-Dihydroxy-3-methylpentanoate. (R)-2,3-Dihydroxy-3-methylpentanoate + NADP+ <=> (R)-3-Hydroxy-3-methyl-2-oxopentanoate + NADPH + H+ (R05068, EC 1.1.1.86). Catalysed by ketol-acid reductoisomerase: ilvC.
9. (R)-2,3-Dihydroxy-3-methylpentanoate => (S)-3-Methyl-2-oxopentanoic acid. (R)-2,3-Dihydroxy-3-methylpentanoate <=> (S)-3-Methyl-2-oxopentanoic acid + H2O (R05070, EC 4.2.1.9). Catalysed by dihydroxy-acid dehydratase: ilvD.
10. (S)-3-Methyl-2-oxopentanoic acid <=> L-Isoleucine. L-Isoleucine + 2-Oxoglutarate <=> (S)-3-Methyl-2-oxopentanoic acid + L-Glutamate (R02199, EC 2.6.1.42). Catalysed by branched-chain amino acid aminotransferase: KUIN1_11950.

[Lysine biosynthesis, succinyl-DAP pathway, aspartate => lysine (module M00016, complete in this genome)]
1. L-Aspartate => 4-Phospho-L-aspartate. ATP + L-Aspartate <=> ADP + 4-Phospho-L-aspartate (R00480, EC 2.7.2.4). Catalysed by aspartate kinase: KUIN1_35200.
2. 4-Phospho-L-aspartate => L-Aspartate 4-semialdehyde. L-Aspartate 4-semialdehyde + Orthophosphate + NADP+ <=> 4-Phospho-L-aspartate + NADPH + H+ (R02291, EC 1.2.1.11). Catalysed by aspartate-semialdehyde dehydrogenase: asd (KUIN1_19700).
3. L-Aspartate 4-semialdehyde => (2S,4S)-4-Hydroxy-2,3,4,5-tetrahydrodipicolinate. L-Aspartate 4-semialdehyde + Pyruvate <=> (2S,4S)-4-Hydroxy-2,3,4,5-tetrahydrodipicolinate + H2O (R10147, EC 4.3.3.7). Catalysed by 4-hydroxy-tetrahydrodipicolinate synthase: dapA (KUIN1_15220), KUIN1_15990.
4. (2S,4S)-4-Hydroxy-2,3,4,5-tetrahydrodipicolinate => 2,3,4,5-Tetrahydrodipicolinate. 2,3,4,5-Tetrahydrodipicolinate + NAD+ + H2O <=> (2S,4S)-4-Hydroxy-2,3,4,5-tetrahydrodipicolinate + NADH + H+ (R04198, EC 1.17.1.8). Catalysed by 4-hydroxy-tetrahydrodipicolinate reductase: dapB (KUIN1_41750). Alternatively: 2,3,4,5-Tetrahydrodipicolinate + NADP+ + H2O <=> (2S,4S)-4-Hydroxy-2,3,4,5-tetrahydrodipicolinate + NADPH + H+ (R04199, EC 1.17.1.8). Catalysed by 4-hydroxy-tetrahydrodipicolinate reductase: dapB.
5. 2,3,4,5-Tetrahydrodipicolinate => N-Succinyl-2-L-amino-6-oxoheptanedioate. Succinyl-CoA + 2,3,4,5-Tetrahydrodipicolinate + H2O <=> CoA + N-Succinyl-2-L-amino-6-oxoheptanedioate (R04365, EC 2.3.1.117). Catalysed by 2,3,4,5-tetrahydropyridine-2,6-dicarboxylate N-succinyltransferase: dapD (KUIN1_14190).
6. N-Succinyl-2-L-amino-6-oxoheptanedioate => N-Succinyl-LL-2,6-diaminoheptanedioate. N-Succinyl-LL-2,6-diaminoheptanedioate + 2-Oxoglutarate <=> N-Succinyl-2-L-amino-6-oxoheptanedioate + L-Glutamate (R04475, EC 2.6.1.17). Catalysed by acetylornithine/N-succinyldiaminopimelate aminotransferase: argD_1 (KUIN1_23500); N-succinyldiaminopimelate aminotransferase: KUIN1_14230.
7. N-Succinyl-LL-2,6-diaminoheptanedioate => LL-2,6-Diaminoheptanedioate. N-Succinyl-LL-2,6-diaminoheptanedioate + H2O <=> Succinate + LL-2,6-Diaminoheptanedioate (R02734, EC 3.5.1.18). Catalysed by succinyl-diaminopimelate desuccinylase: KUIN1_07850, dapE (KUIN1_14140).
8. LL-2,6-Diaminoheptanedioate <=> meso-2,6-Diaminoheptanedioate (R02735, EC 5.1.1.7). Catalysed by diaminopimelate epimerase: dapF (KUIN1_01720).
9. meso-2,6-Diaminoheptanedioate => L-Lysine. meso-2,6-Diaminoheptanedioate <=> L-Lysine + CO2 (R00451, EC 4.1.1.20). Catalysed by diaminopimelate decarboxylase: lysA (KUIN1_01710), KUIN1_25700.

[Shikimate pathway, phosphoenolpyruvate + erythrose-4P => chorismate (module M00022, complete in this genome)]
1. Phosphoenolpyruvate + D-Erythrose 4-phosphate => 2-Dehydro-3-deoxy-D-arabino-heptonate 7-phosphate. Phosphoenolpyruvate + D-Erythrose 4-phosphate + H2O <=> 2-Dehydro-3-deoxy-D-arabino-heptonate 7-phosphate + Orthophosphate (R01826, EC 2.5.1.54). Catalysed by 3-deoxy-7-phosphoheptulonate synthase: KUIN1_20610, KUIN1_28170, KUIN1_35850.
2. 2-Dehydro-3-deoxy-D-arabino-heptonate 7-phosphate => 3-Dehydroquinate. 2-Dehydro-3-deoxy-D-arabino-heptonate 7-phosphate <=> 3-Dehydroquinate + Orthophosphate (R03083, EC 4.2.3.4). Catalysed by 3-dehydroquinate synthase: aroB (KUIN1_04180).
3. 3-Dehydroquinate => 3-Dehydroshikimate. 3-Dehydroquinate <=> 3-Dehydroshikimate + H2O (R03084, EC 4.2.1.10). Catalysed by 3-dehydroquinate dehydratase II: aroQ (KUIN1_43990).
4. 3-Dehydroshikimate => Shikimate. Shikimate + NADP+ <=> 3-Dehydroshikimate + NADPH + H+ (R02413, EC 1.1.1.25). Catalysed by shikimate dehydrogenase: aroE_1 (KUIN1_00250), aroE_3 (KUIN1_24110).
5. Shikimate => Shikimate 3-phosphate. ATP + Shikimate <=> ADP + Shikimate 3-phosphate (R02412, EC 2.7.1.71). Catalysed by shikimate kinase: aroK (KUIN1_04170).
6. Shikimate 3-phosphate => 5-O-(1-Carboxyvinyl)-3-phosphoshikimate. Phosphoenolpyruvate + Shikimate 3-phosphate <=> Orthophosphate + 5-O-(1-Carboxyvinyl)-3-phosphoshikimate (R03460, EC 2.5.1.19). Catalysed by 3-phosphoshikimate 1-carboxyvinyltransferase: aroA (KUIN1_09080); cyclohexadieny/prephenate dehydrogenase / 3-phosphoshikimate 1-carboxyvinyltransferase: KUIN1_36080.
7. 5-O-(1-Carboxyvinyl)-3-phosphoshikimate => Chorismate. 5-O-(1-Carboxyvinyl)-3-phosphoshikimate <=> Chorismate + Orthophosphate (R01714, EC 4.2.3.5). Catalysed by chorismate synthase: aroC (KUIN1_18420).

[Histidine biosynthesis, PRPP => histidine (module M00026, complete in this genome)]
1. 5-Phospho-alpha-D-ribose 1-diphosphate => 1-(5-Phospho-D-ribosyl)-ATP. 1-(5-Phospho-D-ribosyl)-ATP + Diphosphate <=> ATP + 5-Phospho-alpha-D-ribose 1-diphosphate (R01071, EC 2.4.2.17). Catalysed by ATP phosphoribosyltransferase: hisG (KUIN1_41140); ATP phosphoribosyltransferase regulatory subunit: hisZ (KUIN1_05870).
2. 1-(5-Phospho-D-ribosyl)-ATP => Phosphoribosyl-AMP. 1-(5-Phospho-D-ribosyl)-ATP + H2O <=> Phosphoribosyl-AMP + Diphosphate (R04035, EC 3.6.1.31). Catalysed by phosphoribosyl-ATP pyrophosphohydrolase: hisE (KUIN1_03940).
3. Phosphoribosyl-AMP => 5-(5-Phospho-D-ribosylaminoformimino)-1-(5-phosphoribosyl)-imidazole-4-carboxamide. Phosphoribosyl-AMP + H2O <=> 5-(5-Phospho-D-ribosylaminoformimino)-1-(5-phosphoribosyl)-imidazole-4-carboxamide (R04037, EC 3.5.4.19). Catalysed by phosphoribosyl-AMP cyclohydrolase: hisI (KUIN1_03950).
4. 5-(5-Phospho-D-ribosylaminoformimino)-1-(5-phosphoribosyl)-imidazole-4-carboxamide <=> N-(5'-Phospho-D-1'-ribulosylformimino)-5-amino-1-(5''-phospho-D-ribosyl)-4-imidazolecarboxamide (R04640, EC 5.3.1.16). Catalysed by phosphoribosylformimino-5-aminoimidazole carboxamide ribotide isomerase: hisA (KUIN1_49400).
5. N-(5'-Phospho-D-1'-ribulosylformimino)-5-amino-1-(5''-phospho-D-ribosyl)-4-imidazolecarboxamide => D-erythro-1-(Imidazol-4-yl)glycerol 3-phosphate. N-(5'-Phospho-D-1'-ribulosylformimino)-5-amino-1-(5''-phospho-D-ribosyl)-4-imidazolecarboxamide + L-Glutamine <=> D-erythro-1-(Imidazol-4-yl)glycerol 3-phosphate + 1-(5'-Phosphoribosyl)-5-amino-4-imidazolecarboxamide + L-Glutamate (R04558, EC 4.3.2.10). Catalysed by imidazole glycerol-phosphate synthase subunit HisF: hisF (KUIN1_49390); imidazole glycerol-phosphate synthase subunit HisH: hisH (KUIN1_49420).
6. D-erythro-1-(Imidazol-4-yl)glycerol 3-phosphate => 3-(Imidazol-4-yl)-2-oxopropyl phosphate. D-erythro-1-(Imidazol-4-yl)glycerol 3-phosphate <=> 3-(Imidazol-4-yl)-2-oxopropyl phosphate + H2O (R03457, EC 4.2.1.19). Catalysed by imidazoleglycerol-phosphate dehydratase: hisB (KUIN1_49430).
7. 3-(Imidazol-4-yl)-2-oxopropyl phosphate => L-Histidinol phosphate. L-Histidinol phosphate + 2-Oxoglutarate <=> 3-(Imidazol-4-yl)-2-oxopropyl phosphate + L-Glutamate (R03243, EC 2.6.1.9). Catalysed by histidinol-phosphate aminotransferase: hisC (KUIN1_41120).
8. L-Histidinol phosphate => L-Histidinol. Reaction R03013. No gene is listed for this step.
9. L-Histidinol => L-Histidinal. L-Histidinol + NAD+ <=> L-Histidinal + NADH + H+ (R03012, EC 1.1.1.23). Catalysed by histidinol dehydrogenase: hisD (KUIN1_41130).
10. L-Histidinal => L-Histidine. L-Histidinal + H2O + NAD+ <=> L-Histidine + NADH + H+ (R01163, EC 1.1.1.23). Catalysed by histidinol dehydrogenase: hisD.

[Tryptophan biosynthesis, chorismate => tryptophan (module M00023, complete in this genome)]
1. Chorismate => Anthranilate. Chorismate + Ammonia <=> Anthranilate + Pyruvate + H2O (R00985, EC 4.1.3.27). Catalysed by anthranilate synthase component I: KUIN1_46100; anthranilate synthase component II: KUIN1_45830. Alternatively: Chorismate + L-Glutamine <=> Anthranilate + Pyruvate + L-Glutamate (R00986, EC 4.1.3.27). Catalysed by anthranilate synthase component I: KUIN1_46100; anthranilate synthase component II: KUIN1_45830.
2. Anthranilate => N-(5-Phospho-D-ribosyl)anthranilate. N-(5-Phospho-D-ribosyl)anthranilate + Diphosphate <=> Anthranilate + 5-Phospho-alpha-D-ribose 1-diphosphate (R01073, EC 2.4.2.18). Catalysed by anthranilate phosphoribosyltransferase: trpD (KUIN1_45820).
3. N-(5-Phospho-D-ribosyl)anthranilate <=> 1-(2-Carboxyphenylamino)-1-deoxy-D-ribulose 5-phosphate (R03509, EC 5.3.1.24). Catalysed by phosphoribosylanthranilate isomerase: trpF (KUIN1_16460).
4. 1-(2-Carboxyphenylamino)-1-deoxy-D-ribulose 5-phosphate => Indoleglycerol phosphate. 1-(2-Carboxyphenylamino)-1-deoxy-D-ribulose 5-phosphate <=> Indoleglycerol phosphate + CO2 + H2O (R03508, EC 4.1.1.48). Catalysed by indole-3-glycerol phosphate synthase: trpC_1 (KUIN1_07700), trpC_2 (KUIN1_45810).
5. Indoleglycerol phosphate => L-Tryptophan. L-Serine + Indoleglycerol phosphate <=> L-Tryptophan + D-Glyceraldehyde 3-phosphate + H2O (R02722, EC 4.2.1.20). Catalysed by tryptophan synthase alpha chain: trpA (KUIN1_00370); tryptophan synthase beta chain: trpB (KUIN1_00380).

[Ornithine biosynthesis, glutamate => ornithine (module M00028, complete in this genome)]
1. L-Glutamate => N-Acetyl-L-glutamate. Acetyl-CoA + L-Glutamate <=> CoA + N-Acetyl-L-glutamate (R00259, EC 2.3.1.1). Catalysed by glutamate N-acetyltransferase / amino-acid N-acetyltransferase: argJ (KUIN1_40740); amino-acid N-acetyltransferase: argA (KUIN1_02570); N-acetylglutamate synthase: KUIN1_42060.
2. N-Acetyl-L-glutamate => N-Acetyl-L-glutamate 5-phosphate. ATP + N-Acetyl-L-glutamate <=> ADP + N-Acetyl-L-glutamate 5-phosphate (R02649, EC 2.7.2.8). Catalysed by acetylglutamate kinase: argB (KUIN1_02180).
3. N-Acetyl-L-glutamate 5-phosphate => N-Acetyl-L-glutamate 5-semialdehyde. N-Acetyl-L-glutamate 5-semialdehyde + Orthophosphate + NADP+ <=> N-Acetyl-L-glutamate 5-phosphate + NADPH + H+ (R03443, EC 1.2.1.38). Catalysed by N-acetyl-gamma-glutamyl-phosphate reductase: argC (KUIN1_45710).
4. N-Acetyl-L-glutamate 5-semialdehyde => N-Acetylornithine. N-Acetylornithine + 2-Oxoglutarate <=> N-Acetyl-L-glutamate 5-semialdehyde + L-Glutamate (R02283, EC 2.6.1.11). Catalysed by acetylornithine/N-succinyldiaminopimelate aminotransferase: argD_1.
5. N-Acetylornithine => L-Ornithine. N-Acetylornithine + H2O <=> Acetate + L-Ornithine (R00669, EC 3.5.1.16). Catalysed by acetylornithine deacetylase: KUIN1_01440, KUIN1_02550. Alternatively: N-Acetylornithine + L-Glutamate <=> L-Ornithine + N-Acetyl-L-glutamate (R02282, EC 2.3.1.35). Catalysed by glutamate N-acetyltransferase / amino-acid N-acetyltransferase: argJ.

[Glycolysis, core module involving three-carbon compounds (module M00002, complete in this genome)]
1. Glycerone phosphate <=> D-Glyceraldehyde 3-phosphate. D-Glyceraldehyde 3-phosphate <=> Glycerone phosphate (R01015, EC 5.3.1.1). Catalysed by triosephosphate isomerase (TIM): tpiA (KUIN1_41660).
2. D-Glyceraldehyde 3-phosphate <=> 3-Phospho-D-glyceroyl phosphate. D-Glyceraldehyde 3-phosphate + Orthophosphate + NAD+ <=> 3-Phospho-D-glyceroyl phosphate + NADH + H+ (R01061, EC 1.2.1.12). Catalysed by glyceraldehyde 3-phosphate dehydrogenase (phosphorylating): KUIN1_11520, KUIN1_18860.
3. 3-Phospho-D-glyceroyl phosphate <=> 3-Phospho-D-glycerate. ATP + 3-Phospho-D-glycerate <=> ADP + 3-Phospho-D-glyceroyl phosphate (R01512, EC 2.7.2.3). Catalysed by phosphoglycerate kinase: pgk (KUIN1_47970).
4. 3-Phospho-D-glycerate <=> 2-Phospho-D-glycerate. 2-Phospho-D-glycerate <=> 3-Phospho-D-glycerate (R01518, EC 5.4.2.12). Catalysed by 2,3-bisphosphoglycerate-independent phosphoglycerate mutase: gpmI (KUIN1_49300).
5. 2-Phospho-D-glycerate <=> Phosphoenolpyruvate. 2-Phospho-D-glycerate <=> Phosphoenolpyruvate + H2O (R00658, EC 4.2.1.11). Catalysed by enolase 1/2/3: eno1 (KUIN1_14470).
6. Phosphoenolpyruvate => Pyruvate. ATP + Pyruvate <=> ADP + Phosphoenolpyruvate (R00200, EC 2.7.1.40). Catalysed by pyruvate kinase: KUIN1_40050.

[Threonine biosynthesis, aspartate => homoserine => threonine (module M00018, complete in this genome)]
1. L-Aspartate => 4-Phospho-L-aspartate. Reaction R00480 (KUIN1_35200), as in step 1 of module M00016.
2. 4-Phospho-L-aspartate => L-Aspartate 4-semialdehyde. Reaction R02291 (asd), as in step 2 of module M00016.
3. L-Aspartate 4-semialdehyde => L-Homoserine. L-Homoserine + NAD+ <=> L-Aspartate 4-semialdehyde + NADH + H+ (R01773, EC 1.1.1.3). Catalysed by homoserine dehydrogenase: KUIN1_13720. Alternatively: L-Homoserine + NADP+ <=> L-Aspartate 4-semialdehyde + NADPH + H+ (R01775, EC 1.1.1.3). Catalysed by homoserine dehydrogenase: KUIN1_13720.
4. L-Homoserine => O-Phospho-L-homoserine. ATP + L-Homoserine <=> ADP + O-Phospho-L-homoserine (R01771, EC 2.7.1.39). Catalysed by phosphoserine / homoserine phosphotransferase: thrH (KUIN1_20670); homoserine kinase type II: thrB (KUIN1_02760).
5. O-Phospho-L-homoserine => L-Threonine. O-Phospho-L-homoserine + H2O <=> L-Threonine + Orthophosphate (R01466, EC 4.2.3.1). Catalysed by threonine synthase: KUIN1_13730.

[Pentose phosphate pathway, non-oxidative phase, fructose-6P => ribose-5P (module M00007, complete in this genome)]
1. D-Fructose 6-phosphate + D-Glyceraldehyde 3-phosphate <=> D-Erythrose 4-phosphate + D-Xylulose 5-phosphate (R01067, EC 2.2.1.1). Catalysed by transketolase: y4mN (KUIN1_12290), y4mO (KUIN1_12300), KUIN1_47990.
2. D-Erythrose 4-phosphate + D-Fructose 6-phosphate <=> Sedoheptulose 7-phosphate + D-Glyceraldehyde 3-phosphate. Sedoheptulose 7-phosphate + D-Glyceraldehyde 3-phosphate <=> D-Erythrose 4-phosphate + D-Fructose 6-phosphate (R08575, EC 2.2.1.2). Catalysed by transaldolase: tal (KUIN1_19030).
3. Sedoheptulose 7-phosphate + D-Glyceraldehyde 3-phosphate <=> D-Ribose 5-phosphate + D-Xylulose 5-phosphate (R01641, EC 2.2.1.1). Catalysed by transketolase: y4mN, y4mO, KUIN1_47990.
4. D-Xylulose 5-phosphate <=> D-Ribulose 5-phosphate. D-Ribulose 5-phosphate <=> D-Xylulose 5-phosphate (R01529, EC 5.1.3.1). Catalysed by ribulose-phosphate 3-epimerase: KUIN1_46120.
5. D-Ribulose 5-phosphate <=> D-Ribose 5-phosphate. D-Ribose 5-phosphate <=> D-Ribulose 5-phosphate (R01056, EC 5.3.1.6). Catalysed by ribose 5-phosphate isomerase A: rpiA (KUIN1_48930); ribose 5-phosphate isomerase B: KUIN1_25560.

[Serine biosynthesis, glycerate-3P => serine (module M00020, complete in this genome)]
1. 3-Phospho-D-glycerate <=> 3-Phosphonooxypyruvate. 3-Phospho-D-glycerate + NAD+ <=> 3-Phosphonooxypyruvate + NADH + H+ (R01513, EC 1.1.1.95). Catalysed by D-3-phosphoglycerate dehydrogenase / 2-oxoglutarate reductase: KUIN1_48980.
2. 3-Phosphonooxypyruvate <=> O-Phospho-L-serine. O-Phospho-L-serine + 2-Oxoglutarate <=> 3-Phosphonooxypyruvate + L-Glutamate (R04173, EC 2.6.1.52). Catalysed by phosphoserine aminotransferase: serC (KUIN1_36100).
3. O-Phospho-L-serine => L-Serine. O-Phospho-L-serine + H2O <=> L-Serine + Orthophosphate (R00582, EC 3.1.3.3). Catalysed by phosphoserine phosphatase: KUIN1_05680; phosphoserine / homoserine phosphotransferase: thrH.

[Phenylalanine biosynthesis, chorismate => phenylpyruvate => phenylalanine (module M00024, complete in this genome)]
1. Chorismate <=> Prephenate (R01715, EC 5.4.99.5). Catalysed by chorismate mutase: KUIN1_48260; chorismate mutase / prephenate dehydratase: KUIN1_36090.
2. Prephenate => Phenylpyruvate. Prephenate <=> Phenylpyruvate + H2O + CO2 (R01373, EC 4.2.1.51, 4.2.1.91). Catalysed by cyclohexadienyl dehydratase: KUIN1_11980; chorismate mutase / prephenate dehydratase: KUIN1_36090.
3. Phenylpyruvate => L-Phenylalanine. L-Phenylalanine + 2-Oxoglutarate <=> Phenylpyruvate + L-Glutamate (R00694, EC 2.6.1.1, 2.6.1.57, 2.6.1.9). Catalysed by aspartate aminotransferase: aspB (KUIN1_27050); histidinol-phosphate aminotransferase: hisC; aromatic-amino-acid transaminase: KUIN1_19590, KUIN1_49440.

[Tyrosine biosynthesis, chorismate => arogenate => tyrosine (module M00040, complete in this genome)]
1. Chorismate => Prephenate. Reaction R01715 (KUIN1_48260, KUIN1_36090), as in step 1 of module M00024.
2. Prephenate => L-Arogenate. Oxaloacetate + L-Arogenate <=> L-Aspartate + Prephenate (R01731, EC 2.6.1.57). Catalysed by aromatic-amino-acid transaminase: KUIN1_19590, KUIN1_49440.
3. L-Arogenate => L-Tyrosine. L-Arogenate + NAD+ <=> L-Tyrosine + CO2 + NADH + H+ (R00732, EC 1.3.1.43). Catalysed by cyclohexadieny/prephenate dehydrogenase / 3-phosphoshikimate 1-carboxyvinyltransferase: KUIN1_36080.

[Citrate cycle, first carbon oxidation, oxaloacetate => 2-oxoglutarate (module M00010, complete in this genome)]
1. Oxaloacetate + Acetyl-CoA => Citrate. Citrate + CoA <=> Acetyl-CoA + H2O + Oxaloacetate (R00351, EC 2.3.3.1, 2.3.3.5). Catalysed by citrate synthase: KUIN1_19880; 2-methylcitrate synthase: KUIN1_20740.
2. Citrate => Isocitrate. Citrate <=> cis-Aconitate + H2O (R01325, EC 4.2.1.3). Catalysed by aconitate hydratase: KUIN1_33670; aconitate hydratase 2 / 2-methylisocitrate dehydratase: KUIN1_17120. Then: Isocitrate <=> cis-Aconitate + H2O (R01900, EC 4.2.1.3). Catalysed by aconitate hydratase: KUIN1_33670; aconitate hydratase 2 / 2-methylisocitrate dehydratase: KUIN1_17120. Alternatively: Citrate <=> Isocitrate (R01324, EC 4.2.1.3). Catalysed by aconitate hydratase: KUIN1_33670; aconitate hydratase 2 / 2-methylisocitrate dehydratase: KUIN1_17120.
3. Isocitrate => 2-Oxoglutarate. Isocitrate + NADP+ <=> Oxalosuccinate + NADPH + H+ (R01899, EC 1.1.1.42). Catalysed by isocitrate dehydrogenase: KUIN1_31400. Then: Oxalosuccinate <=> 2-Oxoglutarate + CO2 (R00268, EC 1.1.1.42). Catalysed by isocitrate dehydrogenase: KUIN1_31400. Alternatively: Isocitrate + NADP+ <=> 2-Oxoglutarate + CO2 + NADPH + H+ (R00267, EC 1.1.1.42). Catalysed by isocitrate dehydrogenase: KUIN1_31400.

[Proline biosynthesis, glutamate => proline (module M00015, complete in this genome)]
1. L-Glutamate => L-Glutamyl 5-phosphate. ATP + L-Glutamate <=> ADP + L-Glutamyl 5-phosphate (R00239, EC 2.7.2.11). Catalysed by glutamate 5-kinase: proB (KUIN1_07170).
2. L-Glutamyl 5-phosphate => L-Glutamate 5-semialdehyde. L-Glutamate 5-semialdehyde + Orthophosphate + NADP+ <=> L-Glutamyl 5-phosphate + NADPH + H+ (R03313, EC 1.2.1.41). Catalysed by glutamate-5-semialdehyde dehydrogenase: proA (KUIN1_43690).
3. L-Glutamate 5-semialdehyde => (S)-1-Pyrroline-5-carboxylate. L-Glutamate 5-semialdehyde <=> (S)-1-Pyrroline-5-carboxylate + H2O (R03314). Non-enzymatic.
4. (S)-1-Pyrroline-5-carboxylate => L-Proline. L-Proline + NADP+ <=> (S)-1-Pyrroline-5-carboxylate + NADPH + H+ (R01251, EC 1.5.1.2). Catalysed by pyrroline-5-carboxylate reductase: proC (KUIN1_04870).

[Arginine biosynthesis, ornithine => arginine (module M00844, complete in this genome)]
1. Carbamoyl phosphate + L-Ornithine => L-Citrulline. Carbamoyl phosphate + L-Ornithine <=> Orthophosphate + L-Citrulline (R01398, EC 2.1.3.3). Catalysed by ornithine carbamoyltransferase: argF_1 (KUIN1_26580), argF_2 (KUIN1_38720).
2. L-Citrulline + L-Aspartate => N-(L-Arginino)succinate. ATP + L-Citrulline + L-Aspartate <=> AMP + Diphosphate + N-(L-Arginino)succinate (R01954, EC 6.3.4.5). Catalysed by argininosuccinate synthase: argG (KUIN1_38580).
3. N-(L-Arginino)succinate => L-Arginine + Fumarate. N-(L-Arginino)succinate <=> Fumarate + L-Arginine (R01086, EC 4.3.2.1). Catalysed by argininosuccinate lyase: argH (KUIN1_00680).

[Cysteine biosynthesis, serine => cysteine (module M00021, complete in this genome)]
1. L-Serine => O-Acetyl-L-serine. L-Serine + Acetyl-CoA <=> O-Acetyl-L-serine + CoA (R00586, EC 2.3.1.30). Catalysed by serine O-acetyltransferase: KUIN1_03680, KUIN1_12920.
2. O-Acetyl-L-serine + Hydrogen sulfide => L-Cysteine. O-Acetyl-L-serine + Hydrogen sulfide <=> L-Cysteine + Acetate (R00897, EC 2.5.1.47). Catalysed by cysteine synthase: KUIN1_15610.

[Methionine biosynthesis, aspartate => homoserine => methionine (module M00017, partly present)]
1. L-Aspartate => 4-Phospho-L-aspartate. Reaction R00480 (KUIN1_35200), as in step 1 of module M00016.
2. 4-Phospho-L-aspartate => L-Aspartate 4-semialdehyde. Reaction R02291 (asd), as in step 2 of module M00016.
3. L-Aspartate 4-semialdehyde => L-Homoserine. Reaction R01773 (KUIN1_13720), as in step 3 of module M00018. Alternatively: Reaction R01775 (KUIN1_13720), as in step 3 of module M00018.
4. L-Homoserine => O-Succinyl-L-homoserine. Succinyl-CoA + L-Homoserine <=> CoA + O-Succinyl-L-homoserine (R01777, EC 2.3.1.46). Catalysed by homoserine O-acetyltransferase/O-succinyltransferase: metX (KUIN1_04850), KUIN1_26290.
5. O-Succinyl-L-homoserine => L-Cystathionine. Reaction R03260. No gene is listed for this step.
6. From the product of step 3: L-Homoserine => O-Phospho-L-homoserine. Reaction R01771 (thrH, thrB), as in step 4 of module M00018.
7. O-Phospho-L-homoserine => L-Cystathionine. Reaction R13363. No gene is listed for this step.
8. L-Cystathionine => L-Homocysteine. L-Cystathionine + H2O <=> L-Homocysteine + Ammonia + Pyruvate (R01286, EC 4.4.1.13). Catalysed by cysteine-S-conjugate beta-lyase: KUIN1_06190.
9. L-Homocysteine => L-Methionine. 5-Methyltetrahydrofolate + L-Homocysteine <=> Tetrahydrofolate + L-Methionine (R00946, EC 2.1.1.13). Catalysed by 5-methyltetrahydrofolate--homocysteine methyltransferase: metH (KUIN1_24590). Alternatively: 5-Methyltetrahydropteroyltri-L-glutamate + L-Homocysteine <=> Tetrahydropteroyltri-L-glutamate + L-Methionine (R04405, EC 2.1.1.14). Catalysed by 5-methyltetrahydropteroyltriglutamate--homocysteine methyltransferase: KUIN1_27710.

[Tyrosine biosynthesis, chorismate => HPP => tyrosine (module M00025, partly present)]
1. Chorismate => Prephenate. Reaction R01715 (KUIN1_48260, KUIN1_36090), as in step 1 of module M00024.
2. Prephenate => 3-(4-Hydroxyphenyl)pyruvate. Prephenate + NAD+ <=> 3-(4-Hydroxyphenyl)pyruvate + CO2 + NADH + H+ (R01728, EC 1.3.1.12). Catalysed by cyclohexadieny/prephenate dehydrogenase / 3-phosphoshikimate 1-carboxyvinyltransferase: KUIN1_36080.
3. 3-(4-Hydroxyphenyl)pyruvate => L-Tyrosine. L-Tyrosine + 2-Oxoglutarate <=> 3-(4-Hydroxyphenyl)pyruvate + L-Glutamate (R00734, EC 2.6.1.1, 2.6.1.57, 2.6.1.9). Catalysed by aspartate aminotransferase: aspB; histidinol-phosphate aminotransferase: hisC; aromatic-amino-acid transaminase: KUIN1_19590, KUIN1_49440.

[Isoleucine biosynthesis, pyruvate => 2-oxobutanoate (module M00535, partly present)]
1. Pyruvate => (R)-2-Methylmalate. Reaction R07399. No gene is listed for this step.
2. (R)-2-Methylmalate => 2-Methylmaleate. (R)-2-Methylmalate <=> 2-Methylmaleate + H2O (R03896, EC 4.2.1.35). Catalysed by 3-isopropylmalate/(R)-2-methylmalate dehydratase large subunit: leuC (KUIN1_19670); 3-isopropylmalate/(R)-2-methylmalate dehydratase small subunit: leuD (KUIN1_19680).
3. 2-Methylmaleate => D-erythro-3-Methylmalate. 2-Methylmaleate + H2O <=> D-erythro-3-Methylmalate (R03898, EC 4.2.1.35). Catalysed by 3-isopropylmalate/(R)-2-methylmalate dehydratase large subunit: leuC; 3-isopropylmalate/(R)-2-methylmalate dehydratase small subunit: leuD.
4. D-erythro-3-Methylmalate => 2-Oxobutanoate. 2-Oxobutanoate + CO2 + NADH + H+ <=> D-erythro-3-Methylmalate + NAD+ (R00994, EC 1.1.1.85). Catalysed by 3-isopropylmalate dehydrogenase: leuB (KUIN1_19690).

[Further reactions]
N-Acetyl-L-citrulline => L-Citrulline. N-Acetyl-L-citrulline + H2O <=> Acetate + L-Citrulline (R09107, EC 3.5.1.16). Catalysed by acetylornithine deacetylase: KUIN1_01440, KUIN1_02550.
L-Threonine => 2-Oxobutanoate. L-Threonine <=> 2-Oxobutanoate + Ammonia (R00996, EC 4.3.1.19). Catalysed by threonine dehydratase: ilvA_1 (KUIN1_16550), ilvA_2 (KUIN1_48920).
L-Methionine => S-Adenosyl-L-methionine. Orthophosphate + Diphosphate + S-Adenosyl-L-methionine <=> ATP + L-Methionine + H2O (R00177, EC 2.5.1.6). Catalysed by S-adenosylmethionine synthetase: metK (KUIN1_48010).
L-Arginine => L-Ornithine + Urea. L-Arginine + H2O <=> L-Ornithine + Urea (R00551, EC 3.5.3.1). Catalysed by arginase: KUIN1_22070.
D-Fructose 1,6-bisphosphate <=> D-Glyceraldehyde 3-phosphate. D-Fructose 1,6-bisphosphate <=> Glycerone phosphate + D-Glyceraldehyde 3-phosphate (R01068, EC 4.1.2.13). Catalysed by fructose-bisphosphate aldolase, class II: KUIN1_47930.
L-Arogenate => L-Phenylalanine. L-Arogenate <=> L-Phenylalanine + H2O + CO2 (R00691, EC 4.2.1.51, 4.2.1.91). Catalysed by cyclohexadienyl dehydratase: KUIN1_11980; chorismate mutase / prephenate dehydratase: KUIN1_36090.
D-Ribose 5-phosphate => 5-Phospho-alpha-D-ribose 1-diphosphate. ATP + D-Ribose 5-phosphate <=> AMP + 5-Phospho-alpha-D-ribose 1-diphosphate (R01049, EC 2.7.6.1). Catalysed by ribose-phosphate pyrophosphokinase: prs (KUIN1_09840).
L-Aspartate 4-semialdehyde => L-2,4-Diaminobutanoate. L-Glutamate + L-Aspartate 4-semialdehyde <=> 2-Oxoglutarate + L-2,4-Diaminobutanoate (R06977, EC 2.6.1.76). Catalysed by diaminobutyrate-2-oxoglutarate transaminase: KUIN1_19140, KUIN1_19310, KUIN1_25680, KUIN1_26100.
Pyruvate => Oxaloacetate. ATP + Pyruvate + HCO3- <=> ADP + Orthophosphate + Oxaloacetate (R00344, EC 6.4.1.1). Catalysed by pyruvate carboxylase subunit A: KUIN1_51270; pyruvate carboxylase subunit B: KUIN1_51260.
3-Methyl-2-oxobutanoic acid => alpha-Isopropylmalate. alpha-Isopropylmalate + CoA <=> Acetyl-CoA + 3-Methyl-2-oxobutanoic acid + H2O (R01213, EC 2.3.3.13). Catalysed by 2-isopropylmalate synthase: leuA (KUIN1_13150).
alpha-Isopropylmalate => (2R,3S)-3-Isopropylmalate. (2R,3S)-3-Isopropylmalate <=> alpha-Isopropylmalate (R10170, EC 4.2.1.33). Catalysed by 3-isopropylmalate/(R)-2-methylmalate dehydratase large subunit: leuC; 3-isopropylmalate/(R)-2-methylmalate dehydratase small subunit: leuD.
(2R,3S)-3-Isopropylmalate => 4-Methyl-2-oxopentanoate. (2R,3S)-3-Isopropylmalate + NAD+ <=> 4-Methyl-2-oxopentanoate + CO2 + NADH + H+ (R10052, EC 1.1.1.85). Catalysed by 3-isopropylmalate dehydrogenase: leuB.
L-Aspartate <=> Oxaloacetate. L-Aspartate + 2-Oxoglutarate <=> Oxaloacetate + L-Glutamate (R00355, EC 2.6.1.1). Catalysed by aspartate aminotransferase: aspB.
L-Aspartate => L-Asparagine. ATP + L-Aspartate + L-Glutamine + H2O <=> AMP + Diphosphate + L-Asparagine + L-Glutamate (R00578, EC 6.3.5.4). Catalysed by asparagine synthase (glutamine-hydrolysing): KUIN1_37080, KUIN1_43130.
L-Glutamate => L-Glutamine. ATP + L-Glutamate + Ammonia <=> ADP + Orthophosphate + L-Glutamine (R00253, EC 6.3.1.2). Catalysed by glutamine synthetase: KUIN1_22710, KUIN1_34600, KUIN1_48250, KUIN1_49110, KUIN1_49120.
L-Glutamine => L-Glutamate. 2 L-Glutamate + NADP+ <=> L-Glutamine + 2-Oxoglutarate + NADPH + H+ (R00114, EC 1.4.1.13). Catalysed by glutamate synthase (NADPH) large chain: gltB (KUIN1_04200); glutamate synthase (NADPH) small chain: gltD (KUIN1_04210).
L-Threonine <=> Glycine. L-Threonine <=> Glycine + Acetaldehyde (R00751, EC 4.1.2.48). Catalysed by threonine aldolase: KUIN1_35220, KUIN1_47700.
Glycine <=> L-Serine. 5,10-Methylenetetrahydrofolate + Glycine + H2O <=> Tetrahydrofolate + L-Serine (R00945, EC 2.1.2.1). Catalysed by glycine hydroxymethyltransferase: glyA1 (KUIN1_42700), glyA2 (KUIN1_47170).
L-Serine => Pyruvate. L-Serine <=> Pyruvate + Ammonia (R00220, EC 4.3.1.17, 4.3.1.19). Catalysed by L-serine dehydratase: KUIN1_34870; threonine dehydratase: ilvA_1, ilvA_2.
2-Oxoglutarate <=> L-Glutamate. L-Alanine + 2-Oxoglutarate <=> Pyruvate + L-Glutamate (R00258, EC 2.6.1.2). Catalysed by alanine-synthesizing transaminase: KUIN1_35790.
(S)-1-Pyrroline-5-carboxylate => L-Proline. L-Proline + NAD+ <=> (S)-1-Pyrroline-5-carboxylate + NADH + H+ (R01248, EC 1.5.1.2). Catalysed by pyrroline-5-carboxylate reductase: proC.
O-Phospho-L-serine => L-Cysteine. O-Phospho-L-serine + Hydrogen sulfide <=> L-Cysteine + Orthophosphate (R07274, EC 2.5.1.47). Catalysed by cysteine synthase: KUIN1_15610.
L-Phenylalanine => L-Tyrosine. Tetrahydrobiopterin + L-Phenylalanine + Oxygen <=> Dihydrobiopterin + L-Tyrosine + H2O (R01795, EC 1.14.16.1). Catalysed by phenylalanine-4-hydroxylase: phhA (KUIN1_35400).
O-Acetyl-L-serine => S-Sulfo-L-cysteine. O-Acetyl-L-serine + Thiosulfate <=> S-Sulfo-L-cysteine + Acetate (R03132, EC 2.5.1.144). Catalysed by S-sulfo-L-cysteine synthase (O-acetyl-L-serine-dependent): KUIN1_36610.
L-Histidinol => L-Histidine. L-Histidinol + 2 NAD+ + H2O <=> L-Histidine + 2 NADH + 2 H+ (R01158, EC 1.1.1.23). Catalysed by histidinol dehydrogenase: hisD.
L-Leucine <=> 4-Methyl-2-oxopentanoate. L-Leucine + 2-Oxoglutarate <=> 4-Methyl-2-oxopentanoate + L-Glutamate (R01090, EC 2.6.1.42). Catalysed by branched-chain amino acid aminotransferase: KUIN1_11950.

[Modules complete in this genome]
Valine/isoleucine biosynthesis, pyruvate => valine / 2-oxobutanoate => isoleucine (M00019)
Serine biosynthesis, glycerate-3P => serine (M00020)
Cysteine biosynthesis, serine => cysteine (M00021)
Shikimate pathway, phosphoenolpyruvate + erythrose-4P => chorismate (M00022)
Tryptophan biosynthesis, chorismate => tryptophan (M00023)
Phenylalanine biosynthesis, chorismate => phenylpyruvate => phenylalanine (M00024)
Histidine biosynthesis, PRPP => histidine (M00026)
Ornithine biosynthesis, glutamate => ornithine (M00028)
Tyrosine biosynthesis, chorismate => arogenate => tyrosine (M00040)
Citrate cycle, first carbon oxidation, oxaloacetate => 2-oxoglutarate (M00010)
Glycolysis, core module involving three-carbon compounds (M00002)
PRPP biosynthesis, ribose-5P => PRPP (M00005)
Pentose phosphate pathway, non-oxidative phase, fructose-6P => ribose-5P (M00007)
Proline biosynthesis, glutamate => proline (M00015)
Lysine biosynthesis, succinyl-DAP pathway, aspartate => lysine (M00016)
Threonine biosynthesis, aspartate => homoserine => threonine (M00018)
Isoleucine biosynthesis, threonine => 2-oxobutanoate => isoleucine (M00570)
Leucine biosynthesis, 2-oxoisovalerate => 2-oxoisocaproate (M00432)
Arginine biosynthesis, ornithine => arginine (M00844)
